A KEGG organism pathway
Organism: Burkholderia pseudomallei 1106a (Prokaryotes > Bacteria > Betaproteobacteria > Burkholderia)
Projected from a reference pathway through KEGG orthologs, so not all of it need apply to this organism.
Only part of this genome's gene assignments is listed here.

Genes:
  petA (BURPS1106A_3707): ubiquinol-cytochrome c reductase, iron-sulfur subunit [K00411; EC 7.1.1.8]

This pathway is Efferocytosis - Burkholderia pseudomallei 1106a.
KEGG pathway bpl04148
Class: Cellular Processes > Transport and catabolism
